1055527.3 (emmamglass/PATHGENN): Methane metabolism
Organism: Helicobacter pylori ELS37
5 reactions and 5 genes.
The model file names no subsystems; reactions are grouped by the subsystem or pathway that their identifiers have in BiGG, VMH, KEGG or MetaCyc, so a group may be only a fragment of its pathway.
Gene identifiers with a prefix, such as hpc:HPPC_00890, appear to be sequence matches in KEGG and can belong to other species.

1. Fructose-Bisphosphate Aldolase, Putative (rxn31335_c), EC 4.1.2.13
   Glycerone-phosphate + Glyceraldehyde3-phosphate ⇌ D-fructose-1,6-bisphosphate  (cytosol)
   Genes: hpc:HPPC_00890

2. Fructose-1,6-Bisphosphatase, Putative / D-Fructose-1,6-Bisphosphate 1-Phosphohydrolase, Putative / Fbpase, Putative (rxn31218_c), EC 3.1.3.11
   H2O + D-fructose-1,6-bisphosphate ⇌ Phosphate + D-fructose-6-phosphate  (cytosol)
   Genes: hpe:HPELS_07990

3. 5,10-methylenetetrahydromethanopterin:glycine hydroxymethyltransferase (rxn15964_c), EC 2.1.2.-, 2.1.2.1
   H4MPT + L-Serine ⇌ 5,10-Methylenetetrahydromethanopterin + H2O + Glycine  (cytosol)
   Genes: hpe:HPELS_05860

4. Formate dehydrogenase (NADP+) (rxn33750_c), EC 1.17.1.10, 1.2.1.43
   NADP + Formate → NADPH + CO2  (cytosol)
   Genes: geb:GM18_3695

5. Hydrogen:Coenzyme F420 Oxidoreductase (rxn06299_c), EC 1.12.98.1
   Coenzyme F420 + H+ + H2 ⇌ Reduced coenzyme F420  (cytosol)
   Genes: mvo:Mvol_0588